One subsystem of SRR9274688.asm1 (Gibbons-Lab/2021_microbiome_course_data), a genome-scale metabolic model of an organism or community that the file does not name: 15 reactions and 17 genes.
The model file names no subsystems; reactions are grouped by the subsystem or pathway that their identifiers have in BiGG, VMH, KEGG or MetaCyc, so a group may be only a fragment of its pathway.

1. Glucose 6-phosphate dehydrogenase, EC 1.1.1.363, 1.1.1.49
   D-Glucose 6-phosphate + NADP+ ⇌ 6-phospho-D-glucono-1,5-lactone + H+ + NADPH  (cytosol)
   Genes: k141_17_1
   Rhea 15841, 15842; KEGG R00835; MetaNetX MNXR99907

2. 6-phosphogluconolactonase, EC 3.1.1.31
   6-phospho-D-glucono-1,5-lactone + H2O → 6-Phospho-D-gluconate + H+  (cytosol)
   Genes: k141_161_14 or k141_176_20 or k141_17_1 or k141_17_2
   Rhea 12556, 12557; KEGG R02035; MetaNetX MNXR102539

3. 6-phosphogluconate dehydratase, EC 4.2.1.12
   6-Phospho-D-gluconate → 2-Dehydro-3-deoxy-D-gluconate 6-phosphate + H2O  (cytosol)
   Genes: k141_178_12
   Rhea 17277, 17278; KEGG R02036; MetaNetX MNXR97898

4. 2-dehydro-3-deoxy-phosphogluconate aldolase, EC 4.1.2.14, 4.1.2.55
   2-Dehydro-3-deoxy-D-gluconate 6-phosphate → Glyceraldehyde 3-phosphate + Pyruvate  (cytosol)
   Genes: k141_137_72
   Rhea 17089, 17090; KEGG R05605; MetaNetX MNXR97897

5. Transaldolase, EC 2.2.1.2
   Glyceraldehyde 3-phosphate + Sedoheptulose 7-phosphate ⇌ D-Erythrose 4-phosphate + D-Fructose 6-phosphate  (cytosol)
   Genes: k141_39_14
   Rhea 17053, 17054; KEGG R01827; MetaNetX MNXR104715

6. Sedoheptulose 1,7-bisphosphate D-glyceraldehyde-3-phosphate-lyase, EC 4.1.2.13
   Sedoheptulose 1,7-bisphosphate ⇌ Dihydroxyacetone phosphate + D-Erythrose 4-phosphate  (cytosol)
   Genes: k141_238_14
   Rhea 30167, 30168; KEGG R01829; MetaNetX MNXR99461

7. Transketolase, EC 2.2.1.1
   D-Erythrose 4-phosphate + D-Xylulose 5-phosphate ⇌ D-Fructose 6-phosphate + Glyceraldehyde 3-phosphate  (cytosol)
   Genes: k141_33_44
   Rhea 27626, 27627; KEGG R01830; MetaNetX MNXR104869

8. Transketolase, EC 2.2.1.1
   Alpha-D-Ribose 5-phosphate + D-Xylulose 5-phosphate ⇌ Glyceraldehyde 3-phosphate + Sedoheptulose 7-phosphate  (cytosol)
   Genes: k141_33_44
   MetaNetX MNXR104868

9. Phosphofructokinase (s7p), EC 2.7.1.11
   ATP + Sedoheptulose 7-phosphate → ADP + H+ + Sedoheptulose 1,7-bisphosphate  (cytosol)
   Genes: k141_178_28 or k141_231_23
   Rhea 31443, 31444; KEGG R01843; MetaNetX MNXR102510

10. Sedoheptulose-bisphosphatase, EC 3.1.3.11, 3.1.3.37
   H2O + Sedoheptulose 1,7-bisphosphate → Phosphate + Sedoheptulose 7-phosphate  (cytosol)
   Genes: k141_61_31
   Rhea 17461, 17462; KEGG R01845; MetaNetX MNXR104279

11. Phosphogluconate dehydrogenase, EC 1.1.1.351, 1.1.1.44
   6-Phospho-D-gluconate + NADP+ → CO2 + NADPH + D-Ribulose 5-phosphate  (cytosol)
   Genes: k141_61_39
   Rhea 10116, 10117; KEGG R01528; MetaNetX MNXR100389

12. Ribulose 5-phosphate 3-epimerase, EC 5.1.3.1
   D-Ribulose 5-phosphate ⇌ D-Xylulose 5-phosphate  (cytosol)
   Genes: k141_110_5
   Rhea 13677, 13678; KEGG R01529; MetaNetX MNXR104083

13. Ribose-5-phosphate isomerase, EC 5.3.1.6
   Alpha-D-Ribose 5-phosphate ⇌ D-Ribulose 5-phosphate  (cytosol)
   Genes: k141_178_62 or k141_33_45
   MetaNetX MNXR104084

14. Glucose 6 phosphate isomerase, EC 5.1.3.15, 5.3.1.9
   D-Glucose 6-phosphate ⇌ Beta D glucose 6 phosphate  (cytosol)
   Genes: k141_292_12
   MetaNetX MNXR99909

15. Beta-D-Glucose-6-phosphate NADP+ 1-oxoreductase, EC 1.1.1.363, 1.1.1.49
   Beta D glucose 6 phosphate + NADP+ → 6-phospho-D-glucono-1,5-lactone + H+ + NADPH  (cytosol)
   Genes: k141_17_1
   KEGG R02736; MetaNetX MNXR99903

Genes: k141_137_72, k141_178_12, k141_238_14, k141_17_1, k141_292_12, k141_61_39, k141_178_28, k141_231_23, k141_161_14, k141_176_20, k141_17_2, k141_110_5, k141_178_62, k141_33_45, k141_61_31, k141_39_14, k141_33_44

Subsystem: Pentose phosphate pathway